Reactions with no subsystem in Anaerococcus prevotii DSM 20548
Subsystem of EMBL GEMs Anaerococcus prevotii DSM 20548, a genome-scale metabolic model of Anaerococcus prevotii DSM 20548. It holds 17 reactions and 12 genes.

reaction | equation | compartment | EC | gene rule | PMID
Alcohol dehydrogenase (butanol) NADP depnedent | NADP+ + Butanol -> Butanal + H+ + NADPH | cytosol | 1.1.1, 1.1.1.-, 1.1.1.1 | WP_015777990.1 | -
Arsenate reductase (thioredoxin) | Arsenate + Reduced thioredoxin -> Arsenite + H2O + Oxidized thioredoxin | cytosol | 1.20.4.4 | WP_015777317.1 | -
LL-diaminopimelate aminotransferase | LL-2,6-Diaminoheptanedioate + 2-Oxoglutarate -> L-Glutamate + H+ + H2O + 2,3,4,5-Tetrahydrodipicolinate | cytosol | 2.6.1.83 | - | -
Biomass reaction | 0.000215957 10-Formyltetrahydrofolate + 0.497466 L-Alanine + 0.000215957 S-Adenosyl-L-methionine + 0.286451 L-Arginine + 0.233442 L-Asparagine + 0.233442 L-Aspartate + 52.4155 ATP + 0.00504062 Calcium + 0.00504062 Chloride + 0.000557809 CoA + 9.68419e-05 Co2+ + 0.129292 CTP + 0.000686609 Cu2+ + 0.0886878 L-Cysteine + 0.0253397 DATP + 0.0261638 DCTP + 0.0261638 DGTP + 0.0253397 DTTP + 0.000215957 FAD + 0.00650293 Fe2+ + 0.00756142 Fe3+ + 0.254849 L-Glutamine + 0.254849 L-Glutamate + 0.59329 Glycine + 0.208303 GTP + 47.0666 H2O + 0.0917461 L-Histidine + 0.281354 L-Isoleucine + 0.189029 Potassium + 0.436303 L-Leucine + 0.332324 L-Lysine + 0.148832 L-Methionine + 0.00840103 Magnesium + 0.000215957 5,10-Methylenetetrahydrofolate + 0.000669178 Mn2+ + 9.68419e-05 Menaquinol 8 + 0.00177318 NAD+ + 0.000432883 NADP+ + 0.179414 L-Phenylalanine + 0.214074 L-Proline + 0.000215957 Pyridoxal 5'-phosphate + 0.000215957 Riboflavin + 0.208977 L-Serine + 0.004201 Sulfate + 0.000215957 5,6,7,8-Tetrahydrofolate + 0.000215957 Thiamine diphosphate + 0.245675 L-Threonine + 0.0550478 L-Tryptophan + 0.133541 L-Tyrosine + 0.0968419 Undecaprenyl-diphospho-N-acetylmuramoyl-(N-acetylglucosamine)-L-ala-D-glu-meso-2,6-diaminopimeloyl-D-ala-D-ala + 0.139553 UTP + 0.409798 L-Valine + 0.000330231 Zinc -> 52.2462 ADP + 52.2462 H+ + 52.242 Phosphate + 0.749462 Diphosphate | cytosol | - | - | -
3 hydroxyacyl CoA dehydratase  3 hydroxydodecanoyl CoA | (S)-3-Hydroxydodecanoyl-CoA <-> H2O + Trans Dodec 2 enoyl CoA | cytosol | - | - | -
Glutaredoxin reductase | Glutaredoxin (oxidized) + 2 Reduced glutathione -> Glutaredoxin (reduced) + Oxidized glutathione | cytosol | 1.8.4.2 | WP_015778427.1 | -
SCYSSL | 2 Reduced glutathione + S-Sulfo-L-cysteine <-> L-Cysteine + Oxidized glutathione + H+ + Sulfite | cytosol | - | - | -
Cysteine lyase (nadph) | L-Cysteine + H+ + NADPH -> L-Alanine + Hydrogen sulfide + NADP+ | cytosol | - | WP_015777327.1 | -
Glutathione peroxidase | Oxidized glutathione + 2 H2O <-> 2 Reduced glutathione + Hydrogen peroxide | extracellular space | - | WP_015777246.1 | -
3 hydroxyacyl CoA dehydrogenase  acetoacetyl CoA | Acetoacetyl-CoA + H+ + NADH <-> NAD+ + S 3 Hydroxybutyryl CoA | cytosol | - | WP_015778274.1 | -
3 hydroxyacyl CoA dehydratase  3 hydroxybutanoyl CoA | S 3 Hydroxybutyryl CoA <-> Crotonoyl-CoA + H2O | cytosol | - | - | -
IMP cyclohydrolase | 5-Formamido-1-(5-phospho-D-ribosyl)imidazole-4-carboxamide -> H2O + IMP | cytosol | 3.5.4.10 | WP_015778038.1 | -
3-ketoacyl-CoA thiolase | 3-Oxohexadecanoyl-CoA + CoA -> Acetyl-CoA + Tetradecanoyl-CoA (n-C14:0CoA) | cytosol | 2.3.1.9 | - | -
Pyruvate synthase | CoA + Pyruvate + Ferredoxin (oxidized form 4:2) <-> Acetyl-CoA + CO2 + H+ + Ferredoxin (reduced form 4:2) | cytosol | - | WP_015777973.1 | -
Ferredoxin : nadp reductase | H+ + NADH + 2 NADP+ + Ferredoxin (reduced form 4:2) -> NAD+ + 2 NADPH + Ferredoxin (oxidized form 4:2) | cytosol | - | WP_015777507.1 | -
NADH oxidase | H+ + NADH + O2 -> Hydrogen peroxide + NAD+ | cytosol | 1.6.3.3 | WP_015778408.1 and WP_015778409.1 | -
Phosphoglycerate kinase | 3-Phospho-D-glyceroyl phosphate + ADP <-> 3-Phospho-D-glycerate + ATP | cytosol | - | WP_015777697.1 | -

Genes: WP_015777990.1, WP_015777317.1, WP_015777327.1, WP_015777507.1, WP_015778427.1, WP_015777246.1, WP_015778274.1, WP_015778038.1, WP_015778408.1, WP_015778409.1, WP_015777697.1, WP_015777973.1